One subsystem of AGORA2 Salmonella enterica subsp enterica serovar Anatum str 06 0532, a genome-scale metabolic model of Salmonella enterica subsp enterica serovar Anatum str 06 0532, version 2.01: 23 reactions and 34 genes.

- 3,4-Dihydroxymandelaldehyde + H+ + NADH ⇌ 3,4-Dihydroxyphenylethyleneglycol + NAD+ in the cytosol. 3, 4-Dihydroxyphenylethyleneglycol:NAD+ Oxidoreductase (EC 1.1.1.1), encoded by WP_000152557.1 or WP_000864924.1 or L089_RS0105025 or L089_RS0116590 or L089_RS0117540.
- 3-Hydroxyphenylacetate + H+ + NADH + O2 → (3,4-dihydroxyphenyl)acetate + H2O + NAD+ in the cytosol. 3-Hydroxyphenylacetate,NADH:oxygen oxidoreductase (3-hydroxylating) (EC 1.14.13.3), encoded by L089_RS0118345.
- (3,4-dihydroxyphenyl)acetate + O2 → 5-Carboxymethyl-2-hydroxymuconate semialdehyde + H+ in the cytosol. 3,4-dihydroxyphenylacetate 2,3-dioxygenase (EC 1.13.11.15), encoded by (L089_RS0118365 or WP_000516978.1) or (L089_RS0118365 or WP_000516978.1).
- 5-Carboxymethyl-2-hydroxymuconate semialdehyde + H2O + NAD+ → 5-Carboxymethyl-2-hydroxymuconate + 2 H+ + NADH in the cytosol. 4 carboxy 2 hydroxymuconate 6 semialdehyde dehydrogenase (EC 1.1.1.312), encoded by WP_000723529.1 or L089_RS0118360.
- 5-Carboxymethyl-2-hydroxymuconate ⇌ 5-Carboxy-2-oxohept-3-enedioate in the cytosol. 5 carboxymethyl 2 hydroxymuconate delta isomerase (EC 5.3.3.10), encoded by L089_RS0118370.
- 5-Carboxy-2-oxohept-3-enedioate + H+ → 2-Hydroxyhepta-2-4-dienedioate + CO2 in the cytosol. 5 carboxy 2 oxohept 3 enedioate decarboxylation (EC 4.1.1.68), encoded by L089_RS0118355.
- 2-Hydroxyhepta-2-4-dienedioate ⇌ 2-Oxohept-3-ene-1,7-dioate in the cytosol. 2-hydroxyhepta-2,4-diene-1,7-dioate isomerase (EC 4.1.1.68), encoded by WP_000679210.1 or L089_RS0118355.
- 2-Oxohept-3-ene-1,7-dioate + H2O → 2,4-Dihydroxyhept-2-enedioate in the cytosol. 2-oxo-hept-3-ene-1,7-dioate hydratase (EC 4.2.1.-), encoded by WP_000884795.1 or L089_RS0118375.
- 2,4-Dihydroxyhept-2-enedioate → Pyruvate + Succinic semialdehyde in the cytosol. 2,4-dihydroxyhept-2-ene-1,7-dioic acid aldolase (EC 4.1.2.52), encoded by L089_RS0118380.
- Dopamine + H2O + O2 → 3,4-Dihydroxyphenylacetaldehyde + Hydrogen peroxide + Ammonium in the cytosol. 4- (2-Aminoethyl)-1, 2-Benzenediol:Oxygen Oxidoreductase (Deaminating) (Flavin-Containing) (EC 1.4.3.21, 1.4.3.4, 1.4.9.2, 1.4.99.4), encoded by WP_001094307.1.
- 2,5-dihydroxybenzoate + O2 ⇌ H+ + Maleylpyruvate in the cytosol. Gentisate:oxygen 1,2-oxidoreductase (decyclizing), encoded by WP_001289857.1 or L089_RS0103285.
- Maleylpyruvate ⇌ 3-Fumarylpyruvate in the cytosol. 3-Maleylpyruvate cis-trans-isomerase, encoded by WP_000861341.1 or WP_024155527.1.
- L-Arogenate + NAD+ ⇌ CO2 + NADH + L-tyrosine in the cytosol. Arogenate dehydrogenase (NAD+) (EC 1.3.1.43), encoded by 1328326.3.1832_10_23.peg.
- S-Adenosyl-L-methionine + NADPH + L-tyrosine ⇌ 5-Deoxyadenosine + H+ + Iminoglycine + L-methionine + NADP+ + p-Cresol in the cytosol. 2-iminoacetate synthase, encoded by 1328326.3.60.peg.
- 2-Oxoglutarate + L-tyrosine ⇌ 3-(4-hydroxyphenyl)pyruvate + L-glutamate in the cytosol. Tyrosine Transaminase (EC 2.6.1.1, 2.6.1.5, 2.6.1.57, 2.6.1.9), encoded by 1328326.3.1133_16.peg or 1328326.3.3489_21.peg or 1328326.3.3534_21.peg or 1328326.3.3634_21.peg or 1328326.3.4066_21.peg or 1328326.3.4137_21.peg or 1328326.3.551_20.peg.
- 2 3-(4-hydroxyphenyl)pyruvate + O2 → 2 4-hydroxyphenylacetate + 2 CO2 in the cytosol. 4-Hydroxyphenylpyruvate:oxygen oxidoreductase (decarboxylating), encoded by WP_000815309.1.
- 4-hydroxyphenylacetate + H+ + NADH + O2 → (3,4-dihydroxyphenyl)acetate + H2O + NAD+ in the cytosol. 4-hydroxyphenylacetate,nadh[c]:oxygen oxidoreductase (3-hydroxylating) (EC 1.14.13.3), encoded by L089_RS0118345.
- H2O + methylammonium + O2 → formaldehyde + Hydrogen peroxide + Ammonium in the cytosol. Methylamine Oxidase (EC 1.4.3.6), encoded by WP_001094307.1.
- NAD+ + Prephenate → 3-(4-hydroxyphenyl)pyruvate + CO2 + NADH in the cytosol. prephenate dehydrogenase (EC 1.3.1.12), encoded by 1328326.3.1832_10_23.peg.
- NADP+ + Prephenate → 3-(4-hydroxyphenyl)pyruvate + CO2 + NADPH in the cytosol. PrephenateNADP+ oxidoreductase(decarboxylating) (EC 1.3.1.13), encoded by L089_RS0109110.
- ATP + H+ + Protein tyrosine ⇌ Protein Tyrosine Phosphate + ADP in the cytosol. ATP:[protein]-L-tyrosine O-phosphotransferase (receptor-type), encoded by WP_024155621.1.
- S-Adenosyl-L-methionine + Tyramine → N-methyltyraminium + S-Adenosyl-L-homocysteine + H+ in the cytosol. Catechol O-Methyltransferase (EC 2.1.1.6), encoded by L089_RS0102565.
- H2O + O2 + Tyramine → (4-hydroxyphenyl)acetaldehyde + Hydrogen peroxide + Ammonium in the cytosol. Tyramine:Oxygen Oxidoreductase (Deaminating) (Flavin-Containing) (Cytosol) (EC 1.4.3.21, 1.4.3.4, 1.4.9.2, 1.4.99.4), encoded by WP_001094307.1.

Subsystem: Tyrosine metabolism